Cardiolipin Biosynthesis CL(8:0/i-15:0/i-20:0/i-21:0) (SMP0506676)

Organism: Mus musculus
Category: Metabolite Pathway / Metabolic

Summary
Cardiolipin (CL) is an important component of the inner mitochondrial membrane where it constitutes about 20% of the total lipid composition. It is essential for the optimal function of numerous enzymes that are involved in mitochondrial energy metabolism (Wikipedia). Cardiolipin biosynthesis occurs mainly in the mitochondria, but there also exists an alternative synthesis route for CDP-diacylglycerol that takes place in the endoplasmic reticulum. This second route may supplement this pathway. All membrane-localized enzymes are coloured dark green in the image. First, dihydroxyacetone phosphate (or glycerone phosphate) from glycolysis is used by the cytosolic enzyme glycerol-3-phosphate dehydrogenase [NAD(+)] to synthesize sn-glycerol 3-phosphate. Second, the mitochondrial outer membrane enzyme glycerol-3-phosphate acyltransferase esterifies an acyl-group to the sn-1 position of sn-glycerol 3-phosphate to form 1-acyl-sn-glycerol 3-phosphate (lysophosphatidic acid or LPA). Third, the enzyme 1-acyl-sn-glycerol-3-phosphate acyltransferase converts LPA into phosphatidic acid (PA or 1,2-diacyl-sn-glycerol 3-phosphate) by esterifying an acyl-group to the sn-2 position of the glycerol backbone. PA is then transferred to the inner mitochondrial membrane to continue cardiolipin synthesis. Fourth, magnesium-dependent phosphatidate cytidylyltransferase catalyzes the conversion of PA into CDP-diacylglycerol. Fifth, CDP-diacylglycerol--glycerol-3-phosphate 3-phosphatidyltransferase synthesizes phosphatidylglycerophosphate (PGP). Sixth, phosphatidylglycerophosphatase and protein-tyrosine phosphatase dephosphorylates PGP to form phosphatidylglycerol (PG). Last, cardiolipin synthase catalyzes the synthesis of cardiolipin by transferring a phosphatidyl group from a second CDP-diacylglycerol to PG. It requires a divalent metal cation cofactor.

Proteins
Glycerol-3-phosphate dehydrogenase [NAD(+)], cytoplasmic (Gpd1, P13707); Glycerol-3-phosphate dehydrogenase [NAD(+)], cytoplasmic (Gpd1, Q5DTS5); 1-Acyl-sn-glycerol-3-phosphate acyltransferase epsilon (Agpat5, Q9D1E8); 1-acyl-sn-glycerol-3-phosphate acyltransferase epsilon (Agpat5, Q8CGN6); Phosphatidate cytidylyltransferase 2 (Cds2, Q99L43); Phosphatidate cytidylyltransferase 2 (Cds2, Q6NSU1); CDP-diacylglycerol--glycerol-3-phosphate 3-phosphatidyltransferase, mitochondrial (Pgs1, Q8BHF7); CDP-diacylglycerol--glycerol-3-phosphate 3-phosphatidyltransferase, mitochondrial (Pgs1, Q8R4R7); Phosphatidylglycerophosphatase and protein-tyrosine phosphatase 1 (Ptpmt1, Q66GT5); Phosphatidylglycerophosphatase and protein-tyrosine phosphatase 1 (Ptpmt1, Q9D622); Glycerol-3-phosphate acyltransferase; Cardiolipin synthase

Genes in the diagram
Gpam, Crls1

Metabolites
CDP-DG(i-20:0/i-21:0); Coenzyme A; Cytidine monophosphate; Cytidine triphosphate; Dihydroxyacetone phosphate; Glycerol 3-phosphate; Hydrogen Ion; Isopentadecanoyl-CoA; LysoPA(8:0/0:0); NAD; NADH; Octanoyl-CoA; PA(8:0/i-15:0); PG(16:0/16:0); Phosphate; Pyrophosphate; Water

Reactions among these elements
1. Dihydroxyacetone phosphate + NADH => Glycerol 3-phosphate + NAD; catalysed by Glycerol-3-phosphate dehydrogenase [NAD(+)], cytoplasmic (Gpd1)
2. Octanoyl-CoA + Glycerol 3-phosphate => Coenzyme A + LysoPA(8:0/0:0); catalysed by Glycerol-3-phosphate acyltransferase (Gpam)
3. LysoPA(8:0/0:0) + Isopentadecanoyl-CoA => Coenzyme A + PA(8:0/i-15:0); catalysed by 1-Acyl-sn-glycerol-3-phosphate acyltransferase epsilon

References
PMID 3027100, PMID 3755721, PMID 3015943, PMID 1721057, PMID 16682971, PMID 16141072